# Nucleotide metabolism - Plantactinospora sp. BC1
KEGG pathway plab01232
Organism: Plantactinospora sp. BC1 (Prokaryotes > Bacteria > Actinomycetota > Plantactinospora)
The steps and any description are KEGG's general ones. This genome's genes are matched to them by orthology.
Class: Pathway map

## Deoxyribonucleotide biosynthesis, ADP/GDP/CDP/UDP => dATP/dGTP/dCTP/dUTP (module M00053, complete in this genome)
Step 1: ADP => dADP. dADP + Thioredoxin disulfide + H2O <=> Thioredoxin + ADP (R02017, EC 1.17.4.1). Catalysed by ribonucleoside-diphosphate reductase alpha chain: C6361_07255, C6361_15390; ribonucleoside-diphosphate reductase beta chain: C6361_07250.
Step 2: dADP <=> dATP. ATP + dADP <=> ADP + dATP (R01137, EC 2.7.4.6). Catalysed by nucleoside-diphosphate kinase: C6361_25945, C6361_31845.
Step 3: New starting compound: GDP => dGDP. dGDP + Thioredoxin disulfide + H2O <=> GDP + Thioredoxin (R02019, EC 1.17.4.1). Catalysed by ribonucleoside-diphosphate reductase alpha chain: C6361_07255, C6361_15390; ribonucleoside-diphosphate reductase beta chain: C6361_07250.
Step 4: dGDP <=> dGTP. ATP + dGDP <=> ADP + dGTP (R01857, EC 2.7.4.6). Catalysed by nucleoside-diphosphate kinase: C6361_25945, C6361_31845.
Step 5: New starting compound: CDP => dCDP. dCDP + Thioredoxin disulfide + H2O <=> Thioredoxin + CDP (R02024, EC 1.17.4.1). Catalysed by ribonucleoside-diphosphate reductase alpha chain: C6361_07255, C6361_15390; ribonucleoside-diphosphate reductase beta chain: C6361_07250.
Step 6: dCDP <=> dCTP. ATP + dCDP <=> ADP + dCTP (R02326, EC 2.7.4.6). Catalysed by nucleoside-diphosphate kinase: C6361_25945, C6361_31845.
Step 7: New starting compound: UDP <=> dUDP. dUDP + Thioredoxin disulfide + H2O <=> Thioredoxin + UDP (R02018, EC 1.17.4.1). Catalysed by ribonucleoside-diphosphate reductase alpha chain: C6361_07255, C6361_15390; ribonucleoside-diphosphate reductase beta chain: C6361_07250.
Step 8: dUDP <=> dUTP. ATP + dUDP <=> ADP + dUTP (R02331, EC 2.7.4.6). Catalysed by nucleoside-diphosphate kinase: C6361_25945, C6361_31845.

## Pyrimidine deoxyribonucleotide biosynthesis, UDP => dTTP (module M00938, complete in this genome)
Step 1: UDP <=> dUDP. Reaction R02018 (C6361_07255, C6361_15390, C6361_07250), as in step 7 of module M00053.
Step 2: dUDP <=> dUTP. Reaction R02331 (C6361_25945, C6361_31845), as in step 8 of module M00053.
Step 3: dUTP => dUMP. dUTP + H2O <=> dUMP + Diphosphate (R02100, EC 3.6.1.23). Catalysed by dUTP diphosphatase: C6361_15190.
Step 4: dUMP => dTMP. dUMP + 5,10-Methylenetetrahydrofolate <=> Dihydrofolate + dTMP (R02101, EC 2.1.1.45). Catalysed by thymidylate synthase: C6361_12815. Alternatively: 5,10-Methylenetetrahydrofolate + dUMP + NADPH + H+ <=> Tetrahydrofolate + dTMP + NADP+ (R06613, EC 2.1.1.148). Catalysed by thymidylate synthase (FAD): thyX (C6361_15745).
Step 5: dTMP => dTDP. ATP + dTMP <=> ADP + dTDP (R02094, EC 2.7.4.9). Catalysed by dTMP kinase: C6361_19205.
Step 6: dTDP <=> dTTP. ATP + dTDP <=> ADP + dTTP (R02093, EC 2.7.4.6). Catalysed by nucleoside-diphosphate kinase: C6361_25945, C6361_31845.

## Guanine ribonucleotide biosynthesis, IMP => GDP,GTP (module M00050, complete in this genome)
Step 1: IMP => Xanthosine 5'-phosphate. IMP + NAD+ + H2O <=> Xanthosine 5'-phosphate + NADH + H+ (R01130, EC 1.1.1.205). Catalysed by IMP dehydrogenase: C6361_33030, C6361_33035.
Step 2: Xanthosine 5'-phosphate => GMP. ATP + Xanthosine 5'-phosphate + Ammonia <=> AMP + Diphosphate + GMP (R01230, EC 6.3.5.2). Catalysed by GMP synthase (glutamine-hydrolysing): C6361_33065. Alternatively: ATP + Xanthosine 5'-phosphate + L-Glutamine + H2O <=> AMP + Diphosphate + GMP + L-Glutamate (R01231, EC 6.3.5.2). Catalysed by GMP synthase (glutamine-hydrolysing): C6361_33065.
Step 3: GMP <=> GDP. ATP + GMP <=> ADP + GDP (R00332, EC 2.7.4.8). Catalysed by guanylate kinase: C6361_23130.
Step 4: GDP <=> GTP. ATP + GDP <=> ADP + GTP (R00330, EC 2.7.4.6). Catalysed by nucleoside-diphosphate kinase: C6361_25945, C6361_31845.

## Adenine ribonucleotide degradation, AMP => Urate (module M00958, complete in this genome)
Step 1: AMP => IMP. Reaction R00181. No gene is listed for this step.
Step 2: IMP => Inosine. IMP + H2O <=> Inosine + Orthophosphate (R01126, EC 3.1.3.5). Catalysed by 5'-nucleotidase: C6361_35820; 5'-nucleotidase: C6361_25010; 5'/3'-nucleotidase: C6361_33920.
Step 3: From the substrate of step 1: AMP => Adenosine. AMP + H2O <=> Adenosine + Orthophosphate (R00183, EC 3.1.3.5). Catalysed by 5'-nucleotidase: C6361_35820; 5'-nucleotidase: C6361_25010; 5'/3'-nucleotidase: C6361_33920.
Step 4: Adenosine => Inosine. Adenosine + H2O <=> Inosine + Ammonia (R01560, EC 3.5.4.4). Catalysed by adenosine deaminase: C6361_12515, add (C6361_35745).
Step 5: Inosine <=> Hypoxanthine. Inosine + Orthophosphate <=> Hypoxanthine + alpha-D-Ribose 1-phosphate (R01863, EC 2.4.2.1). Catalysed by purine-nucleoside phosphorylase: deoD (C6361_09625).
Step 6: Hypoxanthine => Xanthine. Hypoxanthine + NAD+ + H2O <=> Xanthine + NADH + H+ (R01768, EC 1.17.1.4). Catalysed by xanthine dehydrogenase YagR molybdenum-binding subunit: C6361_05315, C6361_05975, C6361_18345, C6361_23085, C6361_28310; xanthine dehydrogenase YagS FAD-binding subunit: C6361_05310, C6361_05690, C6361_05970, C6361_18350, C6361_28305; xanthine dehydrogenase YagT iron-sulfur-binding subunit: C6361_05305, C6361_05685, C6361_05965, C6361_18355, C6361_28300.
Step 7: Xanthine => Urate. Xanthine + NAD+ + H2O <=> Urate + NADH + H+ (R02103, EC 1.17.1.4). Catalysed by xanthine dehydrogenase YagR molybdenum-binding subunit: C6361_05315, C6361_05975, C6361_18345, C6361_23085, C6361_28310; xanthine dehydrogenase YagS FAD-binding subunit: C6361_05310, C6361_05690, C6361_05970, C6361_18350, C6361_28305; xanthine dehydrogenase YagT iron-sulfur-binding subunit: C6361_05305, C6361_05685, C6361_05965, C6361_18355, C6361_28300.

## Adenine ribonucleotide biosynthesis, IMP => ADP,ATP (module M00049, complete in this genome)
Step 1: IMP => N6-(1,2-Dicarboxyethyl)-AMP. GTP + IMP + L-Aspartate <=> GDP + Orthophosphate + N6-(1,2-Dicarboxyethyl)-AMP (R01135, EC 6.3.4.4). Catalysed by adenylosuccinate synthase: C6361_32445.
Step 2: N6-(1,2-Dicarboxyethyl)-AMP => AMP. N6-(1,2-Dicarboxyethyl)-AMP <=> Fumarate + AMP (R01083, EC 4.3.2.2). Catalysed by adenylosuccinate lyase: C6361_32355.
Step 3: AMP <=> ADP. ATP + AMP <=> 2 ADP (R00127, EC 2.7.4.3). Catalysed by adenylate kinase: C6361_26395.
Step 4: ADP <=> ATP. ATP + NDP <=> ADP + Nucleoside triphosphate (R00331, EC 2.7.4.6). Catalysed by nucleoside-diphosphate kinase: C6361_25945, C6361_31845.

## Pyrimidine ribonucleotide biosynthesis, UMP => UDP/UTP,CDP/CTP (module M00052, partly present)
Step 1: UMP <=> UDP. ATP + UMP <=> ADP + UDP (R00158, EC 2.7.4.22). Catalysed by uridylate kinase: C6361_16255.
Step 2: UDP <=> UTP. ATP + UDP <=> ADP + UTP (R00156, EC 2.7.4.6). Catalysed by nucleoside-diphosphate kinase: C6361_25945, C6361_31845.
Step 3: UTP => CTP. Reaction R00571 or R00573. No gene is listed for this step.
Step 4: CTP <=> CDP. ATP + CDP <=> ADP + CTP (R00570, EC 2.7.4.6). Catalysed by nucleoside-diphosphate kinase: C6361_25945, C6361_31845.

## Guanine ribonucleotide degradation, GMP => Urate (module M00959, partly present)
Step 1: GMP => Guanosine. GMP + H2O <=> Guanosine + Orthophosphate (R01227, EC 3.1.3.5). Catalysed by 5'-nucleotidase: C6361_35820; 5'-nucleotidase: C6361_25010; 5'/3'-nucleotidase: C6361_33920.
Step 2: Guanosine <=> Guanine. Guanosine + Orthophosphate <=> Guanine + alpha-D-Ribose 1-phosphate (R02147, EC 2.4.2.1). Catalysed by purine-nucleoside phosphorylase: deoD.
Step 3: Guanine => Xanthine. Reaction R01676. No gene is listed for this step.
Step 4: Xanthine => Urate. Reaction R02103 (C6361_05315, C6361_05975, C6361_18345, C6361_23085, C6361_28310, C6361_05310, C6361_05690, C6361_05970, C6361_18350, C6361_28305, C6361_05305, C6361_05685, C6361_05965, C6361_18355, C6361_28300), as in step 7 of module M00958.

## Further reactions
  Adenine <=> AMP. AMP + Diphosphate <=> Adenine + 5-Phospho-alpha-D-ribose 1-diphosphate (R00190, EC 2.4.2.7). Catalysed by adenine phosphoribosyltransferase: C6361_18300, C6361_23475.
  Hypoxanthine => IMP. IMP + Diphosphate <=> Hypoxanthine + 5-Phospho-alpha-D-ribose 1-diphosphate (R01132, EC 2.4.2.8). Catalysed by hypoxanthine phosphoribosyltransferase: hpt (C6361_10080).
  GMP => IMP. IMP + Ammonia + NADP+ <=> GMP + NADPH + H+ (R01134, EC 1.7.1.7). Catalysed by GMP reductase: C6361_12685.
  dGTP => Deoxyguanosine. dGTP + H2O <=> Deoxyguanosine + Triphosphate (R01856, EC 3.1.5.1). Catalysed by dGTPase: C6361_31375.
  dGMP => Deoxyguanosine. dGMP + H2O <=> Deoxyguanosine + Orthophosphate (R01968, EC 3.1.3.5). Catalysed by 5'-nucleotidase: C6361_35820; 5'-nucleotidase: C6361_25010; 5'/3'-nucleotidase: C6361_33920.
  Deoxyguanosine <=> Guanine. Deoxyguanosine + Orthophosphate <=> Guanine + 2-Deoxy-D-ribose 1-phosphate (R01969, EC 2.4.2.1). Catalysed by purine-nucleoside phosphorylase: deoD.
  Guanine => GMP. GMP + Diphosphate <=> Guanine + 5-Phospho-alpha-D-ribose 1-diphosphate (R01229, EC 2.4.2.8). Catalysed by hypoxanthine phosphoribosyltransferase: hpt.
  dGMP <=> dGDP. ATP + dGMP <=> ADP + dGDP (R02090, EC 2.7.4.8). Catalysed by guanylate kinase: C6361_23130.
  Uracil => UMP. UMP + Diphosphate <=> Uracil + 5-Phospho-alpha-D-ribose 1-diphosphate (R00966, EC 2.4.2.9). Catalysed by uracil phosphoribosyltransferase: C6361_12600; pyrimidine operon attenuation protein / uracil phosphoribosyltransferase: C6361_23175.
  UMP => Uridine. UMP + H2O <=> Uridine + Orthophosphate (R00963, EC 3.1.3.5). Catalysed by 5'-nucleotidase: C6361_35820; 5'-nucleotidase: C6361_25010; 5'/3'-nucleotidase: C6361_33920.
  CMP => Cytidine. CMP + H2O <=> Cytidine + Orthophosphate (R00511, EC 3.1.3.5). Catalysed by 5'-nucleotidase: C6361_35820; 5'-nucleotidase: C6361_25010; 5'/3'-nucleotidase: C6361_33920.
  CMP <=> CDP. ATP + CMP <=> ADP + CDP (R00512, EC 2.7.4.25). Catalysed by CMP/dCMP kinase: C6361_23105, C6361_35950.
  Cytidine => Uridine. Cytidine + H2O <=> Uridine + Ammonia (R01878, EC 3.5.4.5). Catalysed by cytidine deaminase: C6361_12495.
  dUMP => dUDP. ATP + dUMP <=> ADP + dUDP (R02098, EC 2.7.4.9). Catalysed by dTMP kinase: C6361_19205.
  dUMP => Deoxyuridine. dUMP + H2O <=> Deoxyuridine + Orthophosphate (R02102, EC 3.1.3.5). Catalysed by 5'-nucleotidase: C6361_35820; 5'-nucleotidase: C6361_25010; 5'/3'-nucleotidase: C6361_33920.
  Deoxyuridine => dUMP. ATP + Deoxyuridine <=> ADP + dUMP (R02099, EC 2.7.1.21). Catalysed by thymidine kinase: C6361_03570.
  dCMP => Deoxycytidine. dCMP + H2O <=> Deoxycytidine + Orthophosphate (R01664, EC 3.1.3.5). Catalysed by 5'-nucleotidase: C6361_35820; 5'-nucleotidase: C6361_25010; 5'/3'-nucleotidase: C6361_33920.
  dCMP <=> dCDP. ATP + dCMP <=> ADP + dCDP (R01665, EC 2.7.4.25). Catalysed by CMP/dCMP kinase: C6361_23105, C6361_35950.
  Deoxycytidine => Deoxyuridine. Deoxycytidine + H2O <=> Deoxyuridine + Ammonia (R02485, EC 3.5.4.5). Catalysed by cytidine deaminase: C6361_12495.
  dTMP => Thymidine. dTMP + H2O <=> Thymidine + Orthophosphate (R01569, EC 3.1.3.5). Catalysed by 5'-nucleotidase: C6361_35820; 5'-nucleotidase: C6361_25010; 5'/3'-nucleotidase: C6361_33920.
  Thymidine => dTMP. ATP + Thymidine <=> ADP + dTMP (R01567, EC 2.7.1.21). Catalysed by thymidine kinase: C6361_03570.
  Thymidine <=> Thymine. Thymidine + Orthophosphate <=> Thymine + 2-Deoxy-D-ribose 1-phosphate (R01570, EC 2.4.2.4). Catalysed by thymidine phosphorylase: C6361_12500.
  dTTP => dTMP. dTTP + H2O <=> dTMP + Diphosphate (R11323, EC 3.6.1.-). Catalysed by nucleoside triphosphate pyrophosphatase: C6361_35175.
  Adenosine <=> AMP. ATP + Adenosine <=> ADP + AMP (R00185, EC 2.7.1.20). Catalysed by adenosine kinase: C6361_35015.
  Adenosine <=> Adenine. Adenosine + Orthophosphate <=> Adenine + alpha-D-Ribose 1-phosphate (R01561, EC 2.4.2.1). Catalysed by purine-nucleoside phosphorylase: deoD.
  Xanthine => Xanthosine 5'-phosphate. Xanthosine 5'-phosphate + Diphosphate <=> Xanthine + 5-Phospho-alpha-D-ribose 1-diphosphate (R02142, EC 2.4.2.8). Catalysed by hypoxanthine phosphoribosyltransferase: hpt.
  Xanthosine 5'-phosphate => Xanthosine. Xanthosine 5'-phosphate + H2O <=> Xanthosine + Orthophosphate (R02719, EC 3.1.3.5). Catalysed by 5'-nucleotidase: C6361_35820; 5'-nucleotidase: C6361_25010; 5'/3'-nucleotidase: C6361_33920.
  Xanthosine <=> Xanthine. Xanthosine + Orthophosphate <=> Xanthine + alpha-D-Ribose 1-phosphate (R02297, EC 2.4.2.1). Catalysed by purine-nucleoside phosphorylase: deoD.
  UTP => UMP. UTP + H2O <=> UMP + Diphosphate (R00662, EC 3.6.1.-). Catalysed by nucleoside triphosphate pyrophosphatase: C6361_35175.
  CTP => CMP. CTP + H2O <=> CMP + Diphosphate (R00515, EC 3.6.1.-). Catalysed by nucleoside triphosphate pyrophosphatase: C6361_35175.
  XTP => Xanthosine 5'-phosphate. XTP + H2O <=> Xanthosine 5'-phosphate + Diphosphate (R02720, EC 3.6.1.66). Catalysed by XTP/dITP diphosphohydrolase: rdgB (C6361_13060).
  dIDP <=> dITP. ATP + dIDP <=> ADP + dITP (R03530, EC 2.7.4.6). Catalysed by nucleoside-diphosphate kinase: C6361_25945, C6361_31845.
  dITP => 2'-Deoxyinosine 5'-phosphate. dITP + H2O <=> 2'-Deoxyinosine 5'-phosphate + Diphosphate (R03531, EC 3.6.1.66). Catalysed by XTP/dITP diphosphohydrolase: rdgB.
  2'-Deoxyinosine 5'-phosphate => Deoxyinosine. 2'-Deoxyinosine 5'-phosphate + H2O <=> Deoxyinosine + Orthophosphate (R12958, EC 3.1.3.5). Catalysed by 5'-nucleotidase: C6361_35820; 5'-nucleotidase: C6361_25010; 5'/3'-nucleotidase: C6361_33920.
  Deoxyinosine <=> Hypoxanthine. Deoxyinosine + Orthophosphate <=> Hypoxanthine + 2-Deoxy-D-ribose 1-phosphate (R02748, EC 2.4.2.1). Catalysed by purine-nucleoside phosphorylase: deoD.
  IDP <=> ITP. ATP + IDP <=> ADP + ITP (R00722, EC 2.7.4.6). Catalysed by nucleoside-diphosphate kinase: C6361_25945, C6361_31845.
  dAMP <=> dADP. ATP + dAMP <=> ADP + dADP (R01547, EC 2.7.4.3). Catalysed by adenylate kinase: C6361_26395.
  dAMP => Deoxyadenosine. dAMP + H2O <=> Deoxyadenosine + Orthophosphate (R02088, EC 3.1.3.5). Catalysed by 5'-nucleotidase: C6361_35820; 5'-nucleotidase: C6361_25010; 5'/3'-nucleotidase: C6361_33920.
  Deoxyadenosine => Deoxyinosine. Deoxyadenosine + H2O <=> Deoxyinosine + Ammonia (R02556, EC 3.5.4.4). Catalysed by adenosine deaminase: C6361_12515, add.
  Deoxyadenosine <=> Adenine. Deoxyadenosine + Orthophosphate <=> Adenine + 2-Deoxy-D-ribose 1-phosphate (R02557, EC 2.4.2.1). Catalysed by purine-nucleoside phosphorylase: deoD.

## Modules complete in this genome
  Adenine ribonucleotide biosynthesis, IMP => ADP,ATP (M00049)
  Guanine ribonucleotide biosynthesis, IMP => GDP,GTP (M00050)
  Deoxyribonucleotide biosynthesis, ADP/GDP/CDP/UDP => dATP/dGTP/dCTP/dUTP (M00053)
  Pyrimidine deoxyribonucleotide biosynthesis, UDP => dTTP (M00938)
  Adenine ribonucleotide degradation, AMP => Urate (M00958)
